One subsystem of AAA023J06_SEED_model (celawson87/reverseEcology), a genome-scale metabolic model of an organism or community that the file does not name: 14 reactions and 6 genes.
The model file names no subsystems; reactions are grouped by the subsystem or pathway that their identifiers have in BiGG, VMH, KEGG or MetaCyc, so a group may be only a fragment of its pathway.

1. 2'-Deoxyadenosine 5'-monophosphate phosphohydrolase, EC 3.1.3.5
   dAMP + H2O => Deoxyadenosine + H+ + Phosphate  (cytosol_0)
   Genes: kb|g.261661.CDS.418

2. Deoxyadenosine aminohydrolase, EC 3.5.4.4
   Deoxyadenosine + H+ + H2O => NH3 + Deoxyinosine  (cytosol_0)
   Genes: kb|g.261661.CDS.693

3. IMP:NAD+ oxidoreductase, EC 1.1.1.205
   IMP + H2O + NAD <=> H+ + XMP + NADH  (cytosol_0)
   Genes: kb|g.261661.CDS.401

4. Xanthosine 5'-phosphate phosphohydrolase, EC 3.1.3.5
   H2O + XMP => H+ + Xanthosine + Phosphate  (cytosol_0)
   Genes: kb|g.261661.CDS.418

5. 1-(5-Phospho-D-ribosyl)-5-amino-4-imidazolecarboxylate carboxy-lyase, EC 4.1.1.21
   5'-Phosphoribosyl-4-carboxy-5-aminoimidazole + H+ => CO2 + AIR  (cytosol_0)
   Genes: kb|g.261661.CDS.624 or kb|g.261661.CDS.623

6. 2'-Deoxyguanosine 5'-monophosphate phosphohydrolase, EC 3.1.3.5
   dGMP + H2O => H+ + Phosphate + Deoxyguanosine  (cytosol_0)
   Genes: kb|g.261661.CDS.418

7. dGTP triphosphohydrolase, EC 3.1.5.1
   dGTP + H2O <=> H+ + Deoxyguanosine + Triphosphate  (cytosol_0)
   Genes: kb|g.261661.CDS.421

8. Guanosine 5'-monophosphate phosphohydrolase, EC 3.1.3.5
   GMP + H2O => H+ + Phosphate + Guanosine  (cytosol_0)
   Genes: kb|g.261661.CDS.418

9. Adenosine 5'-monophosphate phosphohydrolase, EC 3.1.3.5
   AMP + H2O => H+ + Adenosine + Phosphate  (cytosol_0)
   Genes: kb|g.261661.CDS.418

10. Adenosine aminohydrolase, EC 3.5.4.4
   H+ + H2O + Adenosine => Inosine + NH3  (cytosol_0)
   Genes: kb|g.261661.CDS.693

11. Inosine 5'-monophosphate phosphohydrolase, EC 3.1.3.5
   IMP + H2O => Inosine + H+ + Phosphate  (cytosol_0)
   Genes: kb|g.261661.CDS.418

12. ATP phosphohydrolase (protein-secreting), EC 3.6.3.50
   ATP + H2O => H+ + Phosphate + ADP  (cytosol_0)
   Genes: unknown gene

13. rxn04457
   H+ + 5-Hydroxy-2-oxo-4-ureido-2,5-dihydro-1H-imidazole-5-carboxylate => CO2 + (R)-Allantoin  (cytosol_0)
   Genes: unknown gene

14. rxn04456, EC 4.1.1.-
   H+ + 5-Hydroxy-2-oxo-4-ureido-2,5-dihydro-1H-imidazole-5-carboxylate => Allantoin + CO2  (cytosol_0)
   Genes: unknown gene

Genes: kb|g.261661.CDS.693, kb|g.261661.CDS.418, kb|g.261661.CDS.401, kb|g.261661.CDS.624, kb|g.261661.CDS.623, kb|g.261661.CDS.421

Subsystem: Purine metabolism